One carbon pool by folate in Pyrococcus sp. ST04
Subsystem of Path2Models BMID000000142823, a genome-scale metabolic model of Pyrococcus sp. ST04. It holds 9 reactions and 7 genes.
The model assigns no subsystems; reactions are grouped by the KEGG pathway of their KEGG reaction, so a group may be only a fragment of its pathway. Arrows are two-way because the pipeline did not curate directions.

1. 5,10-Methylenetetrahydrofolate:glycine hydroxymethyltransferase (MNXR2619_i), EC 2.1.2.1
   (6R)-5,10-methylenetetrahydrofolate + H2O + glycine ⇌ L-serine + (6S)-5,6,7,8-tetrahydrofolate  (intracellular)
   Genes: glyA or gcvT

2. 10-Formyltetrahydrofolate:5'-phosphoribosylglycinamide formyltransferase (MNXR2551_i), EC 2.1.2.2
   H(+) + N(2)-formyl-N(1)-(5-phospho-D-ribosyl)glycinamide(2-) + (6S)-5,6,7,8-tetrahydrofolate ⇌ 10-formyltetrahydrofolate(2-) + N(1)-(5-phospho-D-ribosyl)glycinamide(1-)  (intracellular)
   Genes: purT

3. 10-Formyltetrahydrofolate:5'-phosphoribosyl-5-amino-4-imidazolecarboxamide formyltransferase (MNXR588_i), EC 2.1.2.3
   10-formyltetrahydrofolate(2-) + 5-amino-1-(5-phospho-D-ribosyl)imidazole-4-carboxamide(2-) ⇌ 5-formamido-1-(5-phospho-D-ribosyl)imidazole-4-carboxamide(2-) + (6S)-5,6,7,8-tetrahydrofolate  (intracellular)
   Genes: PY04_RS02635 or PY04_RS06465 or purT

4. S-aminomethyldihydrolipoylprotein:(6S)-tetrahydrofolate aminomethyltransferase (ammonia-forming) (MNXR55550_i), EC 2.1.2.10
   NH4(+) + dihydrolipoylprotein + (6R)-5,10-methylenetetrahydrofolate ⇌ (6S)-5,6,7,8-tetrahydrofolate + S(8)-aminomethyldihydrolipoylprotein  (intracellular)
   Genes: gcvT or glyA

5. R04326 (MNXR15637_i), EC 2.1.2.2
   H2O + N(1)-(5-phospho-D-ribosyl)glycinamide(1-) + (6R)-5,10-methenyltetrahydrofolate ⇌ 2 H(+) + N(2)-formyl-N(1)-(5-phospho-D-ribosyl)glycinamide(2-) + (6S)-5,6,7,8-tetrahydrofolate  (intracellular)
   Genes: purT

6. 5-Methyltetrahydrofolate:L-homocysteine S-methyltransferase (MNXR3495_i), EC 2.1.1.13, 2.1.1.14
   L-methionine zwitterion + (6S)-5,6,7,8-tetrahydrofolate ⇌ homocysteine zwitterion + 5-methyltetrahydrofolate(2-)  (intracellular)
   Genes: PY04_RS04685 or PY04_RS04690

7. 5,10-Methylenetetrahydrofolate:D-alanine 2-hydroxymethyltransferase (MNXR14750_i), EC 2.1.2.7
   D-alanine zwitterion + (6R)-5,10-methylenetetrahydrofolate + H2O ⇌ 2-methylserine zwitterion + (6S)-5,6,7,8-tetrahydrofolate  (intracellular)
   Genes: gcvT or glyA

8. Formate:tetrahydrofolate ligase (ADP-forming) (MNXR2319_i), EC 3.5.4.9, 6.3.4.3
   ATP + formate + (6S)-5,6,7,8-tetrahydrofolate ⇌ 10-formyltetrahydrofolate(2-) + ADP + phosphate  (intracellular)
   Genes: purT

9. S-Aminomethyldihydrolipoylprotein:(6S)-tetrahydrofolate aminomethyltransferase (ammonia-forming) (MNXR55428_i), EC 2.1.2.10
   H2O + (6R)-5,10-methenyltetrahydrofolate ⇌ H(+) + 5-Formyltetrahydrofolate  (intracellular)
   Genes: gcvT